# Cardiolipin Biosynthesis CL(i-12:0/a-21:0/i-20:0/a-25:0) (SMP0050670, PW051578)

Organism: Homo sapiens
Category: Disease

## Description
Cardiolipin (CL) is an important component of the inner mitochondrial membrane where it constitutes about 20% of the total lipid composition. It is essential for the optimal function of numerous enzymes that are involved in mitochondrial energy metabolism. (Wikipedia) Cardiolipin biosynthesis occurs mainly in the mitochondria, but there also exists an alternative synthesis route for CDP-diacylglycerol that takes place in the endoplasmic reticulum. This second route may supplement this pathway. All membrane-localized enzymes are coloured dark green in the image. First, dihydroxyacetone phosphate (or glycerone phosphate) from glycolysis is used by the cytosolic enzyme glycerol-3-phosphate dehydrogenase [NAD(+)] to synthesize sn-glycerol 3-phosphate. Second, the mitochondrial outer membrane enzyme glycerol-3-phosphate acyltransferase esterifies an acyl-group to the sn-1 position of sn-glycerol 3-phosphate to form 1-acyl-sn-glycerol 3-phosphate (lysophosphatidic acid or LPA). Third, the enzyme 1-acyl-sn-glycerol-3-phosphate acyltransferase converts LPA into phosphatidic acid (PA or 1,2-diacyl-sn-glycerol 3-phosphate) by esterifying an acyl-group to the sn-2 position of the glycerol backbone. PA is then transferred to the inner mitochondrial membrane to continue cardiolipin synthesis. Fourth, magnesium-dependent phosphatidate cytidylyltransferase catalyzes the conversion of PA into CDP-diacylglycerol. Fifth, CDP-diacylglycerol--glycerol-3-phosphate 3-phosphatidyltransferase synthesizes phosphatidylglycerophosphate (PGP). Sixth, phosphatidylglycerophosphatase and protein-tyrosine phosphatase dephosphorylates PGP to form phosphatidylglycerol (PG). Last, cardiolipin synthase catalyzes the synthesis of cardiolipin by transferring a phosphatidyl group from a second CDP-diacylglycerol to PG. It requires a divalent metal cation cofactor. Newly synthesized cardiolipins undergo remodeling, a process carried out by the enzyme tafazzin. A mutated tafazzin gene disrupts this post-synthetic remodeling and causes Barth syndrome (BTHS), an X-linked human disease (PMID: 16973164). BTHS patients seem to lack acyl specificity and consequently, many potential cardiolipin species can exist (PMID: 16226238).

## Proteins
Phosphatidate cytidylyltransferase 2 (CDS2, O95674); Cardiolipin synthase (CRLS1, Q9UJA2); CDP-diacylglycerol--glycerol-3-phosphate 3-phosphatidyltransferase, mitochondrial (PGS1, Q32NB8); Glycerol-3-phosphate acyltransferase 1, mitochondrial (GPAM, Q9HCL2); Glycerol-3-phosphate dehydrogenase [NAD(+)], cytoplasmic (GPD1, P21695); Phosphatidylglycerophosphatase and protein-tyrosine phosphatase 1 (PTPMT1, Q8WUK0); 1-acyl-sn-glycerol-3-phosphate acyltransferase epsilon (AGPAT5, Q9NUQ2)

## Metabolites
Anteisoheneicosanoyl-CoA; CDP-DG(i-12:0/a-21:0); CDP-DG(i-20:0/a-25:0); CL(i-12:0/a-21:0/i-20:0/a-25:0); Coenzyme A; Cytidine monophosphate; Cytidine triphosphate; Dihydroxyacetone phosphate; Glycerol 3-phosphate; Hydrogen Ion; Isododecanoyl-CoA; LPA(i-12:0/0:0); NAD; NADH; PA(i-12:0/a-21:0); PG(i-12:0/a-21:0); PGP(i-12:0/a-21:0); Phosphate; Pyrophosphate; Water

## Reactions
1. NADH + Dihydroxyacetone phosphate + Hydrogen Ion => NAD + Glycerol 3-phosphate; catalysed by Glycerol-3-phosphate dehydrogenase [NAD(+)], cytoplasmic (GPD1)
2. Isododecanoyl-CoA + Glycerol 3-phosphate => Coenzyme A + LPA(i-12:0/0:0); catalysed by Glycerol-3-phosphate acyltransferase 1, mitochondrial (GPAM)
3. LPA(i-12:0/0:0) + Anteisoheneicosanoyl-CoA => Coenzyme A + PA(i-12:0/a-21:0); catalysed by 1-acyl-sn-glycerol-3-phosphate acyltransferase epsilon (AGPAT5)
4. Cytidine triphosphate + PA(i-12:0/a-21:0) => CDP-DG(i-12:0/a-21:0) + Pyrophosphate; catalysed by Phosphatidate cytidylyltransferase 2 (CDS2); EC 2.7.7.41
5. CDP-DG(i-12:0/a-21:0) + Glycerol 3-phosphate => Cytidine monophosphate + PGP(i-12:0/a-21:0); catalysed by CDP-diacylglycerol--glycerol-3-phosphate 3-phosphatidyltransferase, mitochondrial (PGS1); EC 2.7.8.5
6. Water + PGP(i-12:0/a-21:0) => Phosphate + PG(i-12:0/a-21:0); catalysed by Phosphatidylglycerophosphatase and protein-tyrosine phosphatase 1 (PTPMT1)
7. CDP-DG(i-20:0/a-25:0) + PG(i-12:0/a-21:0) => Cytidine monophosphate + CL(i-12:0/a-21:0/i-20:0/a-25:0); catalysed by Cardiolipin synthase (CRLS1)

## Linked pathways
Glycolysis via Dihydroxyacetone phosphate

## References
PMID 16678169, PMID 21173190, PMID 22409430, PMID 18238778, PMID 16460752, PMID 24549054, PMID 7772607, PMID 14702039, PMID 17974005